One subsystem of AGORA2 Escherichia coli C639 08, a genome-scale metabolic model of Escherichia coli C639 08, version 2.01: 5 reactions and 5 genes.

1. 6-phospho-3-hexuloisomerase, EC 5.3.1.27
   D-arabino-6-Phospho-hex-3-ulose <=> D-Fructose 6-phosphate  (cytosol)
   Genes: WP_001149592.1 or ECC63908_RS04045

2. alpha,beta-Dihydroxyethyl-TPP:formaldehyde glycolaldehydetransferase
   alpha,beta-Dihydroxyethyl-ThDP + formaldehyde <=> glycerone + H+ + Thiamine diphosphate  (cytosol)
   Genes: WP_000006816.1

3. D-Xylulose-5-phosphate:formaldehyde glycolaldehydetransferase
   formaldehyde + D-xylulose 5-phosphate(2-) <=> glycerone + Glyceraldehyde 3-phosphate  (cytosol)
   Genes: WP_000006816.1

4. formaldehyde dehydrogenase, EC 1.1.1, 1.1.1.284
   hydroxymethylglutathione + NAD+ <=> S-formylglutathionate(1-) + H+ + NADH  (cytosol)
   Genes: ECC63908_RS10050 or WP_000842102.1

5. S-(hydroxymethyl)glutathione:NADP+ oxidoreductase, EC 1.1.1.284
   S-(hydroxymethyl)glutathione(1-) + NADP+ <=> S-formylglutathionate(1-) + H+ + NADPH  (cytosol)
   Genes: ECC63908_RS10050 or WP_000842102.1

Subsystem: Methane metabolism